ecYeast9-integrated (HanhanXioyoge/ECOMAP): Reactions with no subsystem (part 22 of 25)
Organism: Saccharomyces cerevisiae S288C
4923 reactions and 883 genes.

- monolysocardiolipin (2-18:1, 3-16:1, 4-16:1) + phosphatidylcholine (1-16:0, 2-16:1) → cardiolipin (1-16:1, 2-18:1, 3-16:1, 4-16:1) + 1-acylglycerophosphocholine (16:0) in the mitochondrial membrane. MLCL (2-18:1, 3-16:1, 4-16:1):PC (1-16:0, 2-16:1) acyltransferase, mitochondrial membrane (EC 2.3.1.23), encoded by TAZ1 [YPR140W].
- cardiolipin (1-16:1, 2-18:1, 3-16:1, 4-16:1) + 1-acylglycerophosphocholine (16:1) → monolysocardiolipin (2-18:1, 3-16:1, 4-16:1) + phosphatidylcholine (1-16:1, 2-16:1) in the mitochondrial membrane. MLCL (2-18:1, 3-16:1, 4-16:1):PC (1-16:1, 2-16:1) acyltransferase, mitochondrial membrane (reversible) (EC 2.3.1.23), encoded by TAZ1 [YPR140W].
- monolysocardiolipin (2-18:1, 3-16:1, 4-16:1) + phosphatidylcholine (1-16:1, 2-16:1) → cardiolipin (1-16:1, 2-18:1, 3-16:1, 4-16:1) + 1-acylglycerophosphocholine (16:1) in the mitochondrial membrane. MLCL (2-18:1, 3-16:1, 4-16:1):PC (1-16:1, 2-16:1) acyltransferase, mitochondrial membrane (EC 2.3.1.23), encoded by TAZ1 [YPR140W].
- cardiolipin (1-16:1, 2-18:1, 3-16:1, 4-16:1) + 1-acylglycerophosphocholine (18:0) → monolysocardiolipin (2-18:1, 3-16:1, 4-16:1) + phosphatidylcholine (1-18:0, 2-16:1) in the mitochondrial membrane. MLCL (2-18:1, 3-16:1, 4-16:1):PC (1-18:0, 2-16:1) acyltransferase, mitochondrial membrane (reversible) (EC 2.3.1.23), encoded by TAZ1 [YPR140W].
- monolysocardiolipin (2-18:1, 3-16:1, 4-16:1) + phosphatidylcholine (1-18:0, 2-16:1) → cardiolipin (1-16:1, 2-18:1, 3-16:1, 4-16:1) + 1-acylglycerophosphocholine (18:0) in the mitochondrial membrane. MLCL (2-18:1, 3-16:1, 4-16:1):PC (1-18:0, 2-16:1) acyltransferase, mitochondrial membrane (EC 2.3.1.23), encoded by TAZ1 [YPR140W].
- cardiolipin (1-16:1, 2-18:1, 3-16:1, 4-16:1) + 1-acylglycerophosphocholine (18:1) → monolysocardiolipin (2-18:1, 3-16:1, 4-16:1) + phosphatidylcholine (1-18:1, 2-16:1) in the mitochondrial membrane. MLCL (2-18:1, 3-16:1, 4-16:1):PC (1-18:1, 2-16:1) acyltransferase, mitochondrial membrane (reversible) (EC 2.3.1.23), encoded by TAZ1 [YPR140W].
- monolysocardiolipin (2-18:1, 3-16:1, 4-16:1) + phosphatidylcholine (1-18:1, 2-16:1) → cardiolipin (1-16:1, 2-18:1, 3-16:1, 4-16:1) + 1-acylglycerophosphocholine (18:1) in the mitochondrial membrane. MLCL (2-18:1, 3-16:1, 4-16:1):PC (1-18:1, 2-16:1) acyltransferase, mitochondrial membrane (EC 2.3.1.23), encoded by TAZ1 [YPR140W].
- cardiolipin (1-16:1, 2-18:1, 3-16:1, 4-16:1) + 1-acylglycerophosphocholine (16:0) → monolysocardiolipin (1-16:1, 2-18:1, 4-16:1) + phosphatidylcholine (1-16:0, 2-16:1) in the mitochondrial membrane. MLCL (1-16:1, 2-18:1, 4-16:1):PC (1-16:0, 2-16:1) acyltransferase, mitochondrial membrane (reversible) (EC 2.3.1.23), encoded by TAZ1 [YPR140W].
- monolysocardiolipin (1-16:1, 2-18:1, 4-16:1) + phosphatidylcholine (1-16:1, 2-16:1) → cardiolipin (1-16:1, 2-18:1, 3-16:1, 4-16:1) + 1-acylglycerophosphocholine (16:1) in the mitochondrial membrane. MLCL (1-16:1, 2-18:1, 4-16:1):PC (1-16:1, 2-16:1) acyltransferase, mitochondrial membrane (EC 2.3.1.23), encoded by TAZ1 [YPR140W].
- cardiolipin (1-16:1, 2-18:1, 3-16:1, 4-16:1) + 1-acylglycerophosphocholine (16:1) → monolysocardiolipin (1-16:1, 2-18:1, 4-16:1) + phosphatidylcholine (1-16:1, 2-16:1) in the mitochondrial membrane. MLCL (1-16:1, 2-18:1, 4-16:1):PC (1-16:1, 2-16:1) acyltransferase, mitochondrial membrane (reversible) (EC 2.3.1.23), encoded by TAZ1 [YPR140W].
- monolysocardiolipin (1-16:1, 2-18:1, 4-16:1) + phosphatidylcholine (1-18:0, 2-16:1) → cardiolipin (1-16:1, 2-18:1, 3-16:1, 4-16:1) + 1-acylglycerophosphocholine (18:0) in the mitochondrial membrane. MLCL (1-16:1, 2-18:1, 4-16:1):PC (1-18:0, 2-16:1) acyltransferase, mitochondrial membrane (EC 2.3.1.23), encoded by TAZ1 [YPR140W].
- cardiolipin (1-16:1, 2-18:1, 3-16:1, 4-16:1) + 1-acylglycerophosphocholine (18:0) → monolysocardiolipin (1-16:1, 2-18:1, 4-16:1) + phosphatidylcholine (1-18:0, 2-16:1) in the mitochondrial membrane. MLCL (1-16:1, 2-18:1, 4-16:1):PC (1-18:0, 2-16:1) acyltransferase, mitochondrial membrane (reversible) (EC 2.3.1.23), encoded by TAZ1 [YPR140W].
- monolysocardiolipin (1-16:1, 2-18:1, 4-16:1) + phosphatidylcholine (1-18:1, 2-16:1) → cardiolipin (1-16:1, 2-18:1, 3-16:1, 4-16:1) + 1-acylglycerophosphocholine (18:1) in the mitochondrial membrane. MLCL (1-16:1, 2-18:1, 4-16:1):PC (1-18:1, 2-16:1) acyltransferase, mitochondrial membrane (EC 2.3.1.23), encoded by TAZ1 [YPR140W].
- cardiolipin (1-16:1, 2-18:1, 3-16:1, 4-16:1) + 1-acylglycerophosphocholine (18:1) → monolysocardiolipin (1-16:1, 2-18:1, 4-16:1) + phosphatidylcholine (1-18:1, 2-16:1) in the mitochondrial membrane. MLCL (1-16:1, 2-18:1, 4-16:1):PC (1-18:1, 2-16:1) acyltransferase, mitochondrial membrane (reversible) (EC 2.3.1.23), encoded by TAZ1 [YPR140W].
- monolysocardiolipin (1-16:1, 2-18:1, 4-16:1) + phosphatidylcholine (1-16:0, 2-18:1) → cardiolipin (1-16:1, 2-18:1, 3-18:1, 4-16:1) + 1-acylglycerophosphocholine (16:0) in the mitochondrial membrane. MLCL (1-16:1, 2-18:1, 4-16:1):PC (1-16:0, 2-18:1) acyltransferase, mitochondrial membrane (EC 2.3.1.23), encoded by TAZ1 [YPR140W].
- cardiolipin (1-16:1, 2-18:1, 3-18:1, 4-16:1) + 1-acylglycerophosphocholine (16:0) → monolysocardiolipin (2-18:1, 3-18:1, 4-16:1) + phosphatidylcholine (1-16:0, 2-16:1) in the mitochondrial membrane. MLCL (2-18:1, 3-18:1, 4-16:1):PC (1-16:0, 2-16:1) acyltransferase, mitochondrial membrane (reversible) (EC 2.3.1.23), encoded by TAZ1 [YPR140W].
- monolysocardiolipin (2-18:1, 3-18:1, 4-16:1) + phosphatidylcholine (1-16:0, 2-16:1) → cardiolipin (1-16:1, 2-18:1, 3-18:1, 4-16:1) + 1-acylglycerophosphocholine (16:0) in the mitochondrial membrane. MLCL (2-18:1, 3-18:1, 4-16:1):PC (1-16:0, 2-16:1) acyltransferase, mitochondrial membrane (EC 2.3.1.23), encoded by TAZ1 [YPR140W].
- cardiolipin (1-16:1, 2-18:1, 3-18:1, 4-16:1) + 1-acylglycerophosphocholine (16:1) → monolysocardiolipin (2-18:1, 3-18:1, 4-16:1) + phosphatidylcholine (1-16:1, 2-16:1) in the mitochondrial membrane. MLCL (2-18:1, 3-18:1, 4-16:1):PC (1-16:1, 2-16:1) acyltransferase, mitochondrial membrane (reversible) (EC 2.3.1.23), encoded by TAZ1 [YPR140W].
- monolysocardiolipin (2-18:1, 3-18:1, 4-16:1) + phosphatidylcholine (1-16:1, 2-16:1) → cardiolipin (1-16:1, 2-18:1, 3-18:1, 4-16:1) + 1-acylglycerophosphocholine (16:1) in the mitochondrial membrane. MLCL (2-18:1, 3-18:1, 4-16:1):PC (1-16:1, 2-16:1) acyltransferase, mitochondrial membrane (EC 2.3.1.23), encoded by TAZ1 [YPR140W].
- cardiolipin (1-16:1, 2-18:1, 3-18:1, 4-16:1) + 1-acylglycerophosphocholine (18:0) → monolysocardiolipin (2-18:1, 3-18:1, 4-16:1) + phosphatidylcholine (1-18:0, 2-16:1) in the mitochondrial membrane. MLCL (2-18:1, 3-18:1, 4-16:1):PC (1-18:0, 2-16:1) acyltransferase, mitochondrial membrane (reversible) (EC 2.3.1.23), encoded by TAZ1 [YPR140W].
- monolysocardiolipin (2-18:1, 3-18:1, 4-16:1) + phosphatidylcholine (1-18:0, 2-16:1) → cardiolipin (1-16:1, 2-18:1, 3-18:1, 4-16:1) + 1-acylglycerophosphocholine (18:0) in the mitochondrial membrane. MLCL (2-18:1, 3-18:1, 4-16:1):PC (1-18:0, 2-16:1) acyltransferase, mitochondrial membrane (EC 2.3.1.23), encoded by TAZ1 [YPR140W].
- cardiolipin (1-16:1, 2-18:1, 3-18:1, 4-16:1) + 1-acylglycerophosphocholine (18:1) → monolysocardiolipin (2-18:1, 3-18:1, 4-16:1) + phosphatidylcholine (1-18:1, 2-16:1) in the mitochondrial membrane. MLCL (2-18:1, 3-18:1, 4-16:1):PC (1-18:1, 2-16:1) acyltransferase, mitochondrial membrane (reversible) (EC 2.3.1.23), encoded by TAZ1 [YPR140W].
- monolysocardiolipin (2-18:1, 3-18:1, 4-16:1) + phosphatidylcholine (1-18:1, 2-16:1) → cardiolipin (1-16:1, 2-18:1, 3-18:1, 4-16:1) + 1-acylglycerophosphocholine (18:1) in the mitochondrial membrane. MLCL (2-18:1, 3-18:1, 4-16:1):PC (1-18:1, 2-16:1) acyltransferase, mitochondrial membrane (EC 2.3.1.23), encoded by TAZ1 [YPR140W].
- cardiolipin (1-16:1, 2-18:1, 3-18:1, 4-16:1) + 1-acylglycerophosphocholine (16:0) → monolysocardiolipin (1-16:1, 2-18:1, 4-16:1) + phosphatidylcholine (1-16:0, 2-18:1) in the mitochondrial membrane. MLCL (1-16:1, 2-18:1, 4-16:1):PC (1-16:0, 2-18:1) acyltransferase, mitochondrial membrane (reversible) (EC 2.3.1.23), encoded by TAZ1 [YPR140W].
- monolysocardiolipin (1-16:1, 2-18:1, 4-16:1) + phosphatidylcholine (1-16:1, 2-18:1) → cardiolipin (1-16:1, 2-18:1, 3-18:1, 4-16:1) + 1-acylglycerophosphocholine (16:1) in the mitochondrial membrane. MLCL (1-16:1, 2-18:1, 4-16:1):PC (1-16:1, 2-18:1) acyltransferase, mitochondrial membrane (EC 2.3.1.23), encoded by TAZ1 [YPR140W].
- cardiolipin (1-16:1, 2-18:1, 3-18:1, 4-16:1) + 1-acylglycerophosphocholine (16:1) → monolysocardiolipin (1-16:1, 2-18:1, 4-16:1) + phosphatidylcholine (1-16:1, 2-18:1) in the mitochondrial membrane. MLCL (1-16:1, 2-18:1, 4-16:1):PC (1-16:1, 2-18:1) acyltransferase, mitochondrial membrane (reversible) (EC 2.3.1.23), encoded by TAZ1 [YPR140W].
- monolysocardiolipin (1-16:1, 2-18:1, 4-16:1) + phosphatidylcholine (1-18:0, 2-18:1) → cardiolipin (1-16:1, 2-18:1, 3-18:1, 4-16:1) + 1-acylglycerophosphocholine (18:0) in the mitochondrial membrane. MLCL (1-16:1, 2-18:1, 4-16:1):PC (1-18:0, 2-18:1) acyltransferase, mitochondrial membrane (EC 2.3.1.23), encoded by TAZ1 [YPR140W].
- cardiolipin (1-16:1, 2-18:1, 3-18:1, 4-16:1) + 1-acylglycerophosphocholine (18:0) → monolysocardiolipin (1-16:1, 2-18:1, 4-16:1) + phosphatidylcholine (1-18:0, 2-18:1) in the mitochondrial membrane. MLCL (1-16:1, 2-18:1, 4-16:1):PC (1-18:0, 2-18:1) acyltransferase, mitochondrial membrane (reversible) (EC 2.3.1.23), encoded by TAZ1 [YPR140W].
- monolysocardiolipin (1-16:1, 2-18:1, 4-16:1) + phosphatidylcholine (1-18:1, 2-18:1) → cardiolipin (1-16:1, 2-18:1, 3-18:1, 4-16:1) + 1-acylglycerophosphocholine (18:1) in the mitochondrial membrane. MLCL (1-16:1, 2-18:1, 4-16:1):PC (1-18:1, 2-18:1) acyltransferase, mitochondrial membrane (EC 2.3.1.23), encoded by TAZ1 [YPR140W].
- cardiolipin (1-16:1, 2-18:1, 3-18:1, 4-16:1) + 1-acylglycerophosphocholine (18:1) → monolysocardiolipin (1-16:1, 2-18:1, 4-16:1) + phosphatidylcholine (1-18:1, 2-18:1) in the mitochondrial membrane. MLCL (1-16:1, 2-18:1, 4-16:1):PC (1-18:1, 2-18:1) acyltransferase, mitochondrial membrane (reversible) (EC 2.3.1.23), encoded by TAZ1 [YPR140W].
- monolysocardiolipin (2-18:1, 3-16:1, 4-16:1) + phosphatidylcholine (1-18:1, 2-18:1) → 1-acylglycerophosphocholine (18:1) + cardiolipin (1-18:1, 2-18:1, 3-16:1, 4-16:1) in the mitochondrial membrane. MLCL (2-18:1, 3-16:1, 4-16:1):PC (1-18:1, 2-18:1) acyltransferase, mitochondrial membrane (EC 2.3.1.23), encoded by TAZ1 [YPR140W].
- cardiolipin (1-18:1, 2-16:1, 3-16:0, 4-18:1) + 1-acylglycerophosphocholine (18:1) → monolysocardiolipin (2-16:1, 3-16:0, 4-18:1) + phosphatidylcholine (1-18:1, 2-18:1) in the mitochondrial membrane. MLCL (2-16:1, 3-16:0, 4-18:1):PC (1-18:1, 2-18:1) acyltransferase, mitochondrial membrane (reversible) (EC 2.3.1.23), encoded by TAZ1 [YPR140W].
- monolysocardiolipin (2-18:1, 3-18:0, 4-16:1) + phosphatidylcholine (1-18:1, 2-18:1) → 1-acylglycerophosphocholine (18:1) + cardiolipin (1-18:1, 2-18:1, 3-18:0, 4-16:1) in the mitochondrial membrane. MLCL (2-18:1, 3-18:0, 4-16:1):PC (1-18:1, 2-18:1) acyltransferase, mitochondrial membrane (EC 2.3.1.23), encoded by TAZ1 [YPR140W].
- cardiolipin (1-16:1, 2-18:1, 3-16:0, 4-16:1) + 1-acylglycerophosphocholine (18:1) → monolysocardiolipin (2-18:1, 3-16:0, 4-16:1) + phosphatidylcholine (1-18:1, 2-16:1) in the mitochondrial membrane. MLCL (2-18:1, 3-16:0, 4-16:1):PC (1-18:1, 2-16:1) acyltransferase, mitochondrial membrane (reversible) (EC 2.3.1.23), encoded by TAZ1 [YPR140W].
- monolysocardiolipin (2-18:1, 3-16:0, 4-16:1) + phosphatidylcholine (1-16:1, 2-16:1) → cardiolipin (1-16:1, 2-18:1, 3-16:0, 4-16:1) + 1-acylglycerophosphocholine (16:1) in the mitochondrial membrane. MLCL (2-18:1, 3-16:0, 4-16:1):PC (1-16:1, 2-16:1) acyltransferase, mitochondrial membrane (EC 2.3.1.23), encoded by TAZ1 [YPR140W].
- cardiolipin (1-16:1, 2-18:1, 3-16:0, 4-16:1) + 1-acylglycerophosphocholine (16:0) → monolysocardiolipin (2-18:1, 3-16:0, 4-16:1) + phosphatidylcholine (1-16:0, 2-16:1) in the mitochondrial membrane. MLCL (2-18:1, 3-16:0, 4-16:1):PC (1-16:0, 2-16:1) acyltransferase, mitochondrial membrane (reversible) (EC 2.3.1.23), encoded by TAZ1 [YPR140W].
- monolysocardiolipin (2-18:1, 3-16:0, 4-16:1) + phosphatidylcholine (1-18:0, 2-16:1) → cardiolipin (1-16:1, 2-18:1, 3-16:0, 4-16:1) + 1-acylglycerophosphocholine (18:0) in the mitochondrial membrane. MLCL (2-18:1, 3-16:0, 4-16:1):PC (1-18:0, 2-16:1) acyltransferase, mitochondrial membrane (EC 2.3.1.23), encoded by TAZ1 [YPR140W].
- cardiolipin (1-16:1, 2-18:1, 3-16:0, 4-16:1) + 1-acylglycerophosphocholine (16:1) → monolysocardiolipin (2-18:1, 3-16:0, 4-16:1) + phosphatidylcholine (1-16:1, 2-16:1) in the mitochondrial membrane. MLCL (2-18:1, 3-16:0, 4-16:1):PC (1-16:1, 2-16:1) acyltransferase, mitochondrial membrane (reversible) (EC 2.3.1.23), encoded by TAZ1 [YPR140W].
- monolysocardiolipin (2-18:1, 3-16:0, 4-16:1) + phosphatidylcholine (1-18:1, 2-16:1) → cardiolipin (1-16:1, 2-18:1, 3-16:0, 4-16:1) + 1-acylglycerophosphocholine (18:1) in the mitochondrial membrane. MLCL (2-18:1, 3-16:0, 4-16:1):PC (1-18:1, 2-16:1) acyltransferase, mitochondrial membrane (EC 2.3.1.23), encoded by TAZ1 [YPR140W].
- 1-acylglycerophosphocholine (18:1) + cardiolipin (1-18:1, 2-18:1, 3-16:0, 4-16:1) → monolysocardiolipin (2-18:1, 3-16:0, 4-16:1) + phosphatidylcholine (1-18:1, 2-18:1) in the mitochondrial membrane. MLCL (2-18:1, 3-16:0, 4-16:1):PC (1-18:1, 2-18:1) acyltransferase, mitochondrial membrane (reversible) (EC 2.3.1.23), encoded by TAZ1 [YPR140W].
- monolysocardiolipin (2-18:1, 3-16:0, 4-16:1) + phosphatidylcholine (1-16:0, 2-18:1) → 1-acylglycerophosphocholine (16:0) + cardiolipin (1-18:1, 2-18:1, 3-16:0, 4-16:1) in the mitochondrial membrane. MLCL (2-18:1, 3-16:0, 4-16:1):PC (1-16:0, 2-18:1) acyltransferase, mitochondrial membrane (EC 2.3.1.23), encoded by TAZ1 [YPR140W].
- 1-acylglycerophosphocholine (16:0) + cardiolipin (1-18:1, 2-18:1, 3-16:0, 4-16:1) → monolysocardiolipin (2-18:1, 3-16:0, 4-16:1) + phosphatidylcholine (1-16:0, 2-18:1) in the mitochondrial membrane. MLCL (2-18:1, 3-16:0, 4-16:1):PC (1-16:0, 2-18:1) acyltransferase, mitochondrial membrane (reversible) (EC 2.3.1.23), encoded by TAZ1 [YPR140W].
- monolysocardiolipin (2-18:1, 3-16:0, 4-16:1) + phosphatidylcholine (1-16:1, 2-18:1) → 1-acylglycerophosphocholine (16:1) + cardiolipin (1-18:1, 2-18:1, 3-16:0, 4-16:1) in the mitochondrial membrane. MLCL (2-18:1, 3-16:0, 4-16:1):PC (1-16:1, 2-18:1) acyltransferase, mitochondrial membrane (EC 2.3.1.23), encoded by TAZ1 [YPR140W].
- 1-acylglycerophosphocholine (16:1) + cardiolipin (1-18:1, 2-18:1, 3-16:0, 4-16:1) → monolysocardiolipin (2-18:1, 3-16:0, 4-16:1) + phosphatidylcholine (1-16:1, 2-18:1) in the mitochondrial membrane. MLCL (2-18:1, 3-16:0, 4-16:1):PC (1-16:1, 2-18:1) acyltransferase, mitochondrial membrane (reversible) (EC 2.3.1.23), encoded by TAZ1 [YPR140W].
- monolysocardiolipin (2-18:1, 3-16:1, 4-16:1) + phosphatidylcholine (1-16:1, 2-18:1) → 1-acylglycerophosphocholine (16:1) + cardiolipin (1-18:1, 2-18:1, 3-16:1, 4-16:1) in the mitochondrial membrane. MLCL (2-18:1, 3-16:1, 4-16:1):PC (1-16:1, 2-18:1) acyltransferase, mitochondrial membrane (EC 2.3.1.23), encoded by TAZ1 [YPR140W].
- 1-acylglycerophosphocholine (16:1) + cardiolipin (1-18:1, 2-18:1, 3-16:1, 4-16:1) → monolysocardiolipin (2-18:1, 3-16:1, 4-16:1) + phosphatidylcholine (1-16:1, 2-18:1) in the mitochondrial membrane. MLCL (2-18:1, 3-16:1, 4-16:1):PC (1-16:1, 2-18:1) acyltransferase, mitochondrial membrane (reversible) (EC 2.3.1.23), encoded by TAZ1 [YPR140W].
- monolysocardiolipin (2-18:1, 3-16:1, 4-16:1) + phosphatidylcholine (1-16:0, 2-18:1) → 1-acylglycerophosphocholine (16:0) + cardiolipin (1-18:1, 2-18:1, 3-16:1, 4-16:1) in the mitochondrial membrane. MLCL (2-18:1, 3-16:1, 4-16:1):PC (1-16:0, 2-18:1) acyltransferase, mitochondrial membrane (EC 2.3.1.23), encoded by TAZ1 [YPR140W].
- 1-acylglycerophosphocholine (16:0) + cardiolipin (1-18:1, 2-18:1, 3-16:1, 4-16:1) → monolysocardiolipin (2-18:1, 3-16:1, 4-16:1) + phosphatidylcholine (1-16:0, 2-18:1) in the mitochondrial membrane. MLCL (2-18:1, 3-16:1, 4-16:1):PC (1-16:0, 2-18:1) acyltransferase, mitochondrial membrane (reversible) (EC 2.3.1.23), encoded by TAZ1 [YPR140W].
- monolysocardiolipin (2-18:1, 3-16:1, 4-16:1) + phosphatidylcholine (1-18:0, 2-18:1) → 1-acylglycerophosphocholine (18:0) + cardiolipin (1-18:1, 2-18:1, 3-16:1, 4-16:1) in the mitochondrial membrane. MLCL (2-18:1, 3-16:1, 4-16:1):PC (1-18:0, 2-18:1) acyltransferase, mitochondrial membrane (EC 2.3.1.23), encoded by TAZ1 [YPR140W].
- 1-acylglycerophosphocholine (18:0) + cardiolipin (1-18:1, 2-18:1, 3-16:0, 4-16:1) → monolysocardiolipin (2-18:1, 3-16:0, 4-16:1) + phosphatidylcholine (1-18:0, 2-18:1) in the mitochondrial membrane. MLCL (2-18:1, 3-16:0, 4-16:1):PC (1-18:0, 2-18:1) acyltransferase, mitochondrial membrane (reversible) (EC 2.3.1.23), encoded by TAZ1 [YPR140W].
- monolysocardiolipin (2-18:1, 3-18:0, 4-16:1) + phosphatidylcholine (1-18:0, 2-18:1) → 1-acylglycerophosphocholine (18:0) + cardiolipin (1-18:1, 2-18:1, 3-18:0, 4-16:1) in the mitochondrial membrane. MLCL (2-18:1, 3-18:0, 4-16:1):PC (1-18:0, 2-18:1) acyltransferase, mitochondrial membrane (EC 2.3.1.23), encoded by TAZ1 [YPR140W].
- 1-acylglycerophosphocholine (18:0) + cardiolipin (1-18:1, 2-18:1, 3-16:1, 4-16:1) → monolysocardiolipin (2-18:1, 3-16:1, 4-16:1) + phosphatidylcholine (1-18:0, 2-18:1) in the mitochondrial membrane. MLCL (2-18:1, 3-16:1, 4-16:1):PC (1-18:0, 2-18:1) acyltransferase, mitochondrial membrane (reversible) (EC 2.3.1.23), encoded by TAZ1 [YPR140W].
- monolysocardiolipin (2-18:1, 3-18:1, 4-16:1) + phosphatidylcholine (1-18:0, 2-18:1) → 1-acylglycerophosphocholine (18:0) + cardiolipin (1-18:1, 2-18:1, 3-18:1, 4-16:1) in the mitochondrial membrane. MLCL (2-18:1, 3-18:1, 4-16:1):PC (1-18:0, 2-18:1) acyltransferase, mitochondrial membrane (EC 2.3.1.23), encoded by TAZ1 [YPR140W].
- cardiolipin (1-16:1, 2-18:1, 3-18:0, 4-16:1) + 1-acylglycerophosphocholine (18:0) → monolysocardiolipin (2-18:1, 3-18:0, 4-16:1) + phosphatidylcholine (1-18:0, 2-16:1) in the mitochondrial membrane. MLCL (2-18:1, 3-18:0, 4-16:1):PC (1-18:0, 2-16:1) acyltransferase, mitochondrial membrane (reversible) (EC 2.3.1.23), encoded by TAZ1 [YPR140W].
- monolysocardiolipin (2-18:1, 3-18:0, 4-16:1) + phosphatidylcholine (1-16:0, 2-16:1) → cardiolipin (1-16:1, 2-18:1, 3-18:0, 4-16:1) + 1-acylglycerophosphocholine (16:0) in the mitochondrial membrane. MLCL (2-18:1, 3-18:0, 4-16:1):PC (1-16:0, 2-16:1) acyltransferase, mitochondrial membrane (EC 2.3.1.23), encoded by TAZ1 [YPR140W].
- H2O + cardiolipin (1-16:1, 2-18:1, 3-18:0, 4-16:1) → H+ + stearate + monolysocardiolipin (1-16:1, 2-18:1, 4-16:1) in the mitochondrial membrane. CL (1-16:1, 2-18:1, 3-18:0, 4-16:1) phospholipase (3-position), mitochondrial membrane (EC 3.5.1.-), encoded by CLD1 [YGR110W].
- cardiolipin (1-16:1, 2-18:1, 3-18:0, 4-16:1) + 1-acylglycerophosphocholine (16:0) → monolysocardiolipin (2-18:1, 3-18:0, 4-16:1) + phosphatidylcholine (1-16:0, 2-16:1) in the mitochondrial membrane. MLCL (2-18:1, 3-18:0, 4-16:1):PC (1-16:0, 2-16:1) acyltransferase, mitochondrial membrane (reversible) (EC 2.3.1.23), encoded by TAZ1 [YPR140W].
- monolysocardiolipin (2-18:1, 3-18:0, 4-16:1) + phosphatidylcholine (1-16:1, 2-16:1) → cardiolipin (1-16:1, 2-18:1, 3-18:0, 4-16:1) + 1-acylglycerophosphocholine (16:1) in the mitochondrial membrane. MLCL (2-18:1, 3-18:0, 4-16:1):PC (1-16:1, 2-16:1) acyltransferase, mitochondrial membrane (EC 2.3.1.23), encoded by TAZ1 [YPR140W].
- cardiolipin (1-16:1, 2-18:1, 3-18:0, 4-16:1) + 1-acylglycerophosphocholine (16:1) → monolysocardiolipin (2-18:1, 3-18:0, 4-16:1) + phosphatidylcholine (1-16:1, 2-16:1) in the mitochondrial membrane. MLCL (2-18:1, 3-18:0, 4-16:1):PC (1-16:1, 2-16:1) acyltransferase, mitochondrial membrane (reversible) (EC 2.3.1.23), encoded by TAZ1 [YPR140W].
- monolysocardiolipin (2-18:1, 3-18:0, 4-16:1) + phosphatidylcholine (1-18:0, 2-16:1) → cardiolipin (1-16:1, 2-18:1, 3-18:0, 4-16:1) + 1-acylglycerophosphocholine (18:0) in the mitochondrial membrane. MLCL (2-18:1, 3-18:0, 4-16:1):PC (1-18:0, 2-16:1) acyltransferase, mitochondrial membrane (EC 2.3.1.23), encoded by TAZ1 [YPR140W].
- cardiolipin (1-16:1, 2-18:1, 3-18:0, 4-16:1) + 1-acylglycerophosphocholine (18:1) → monolysocardiolipin (2-18:1, 3-18:0, 4-16:1) + phosphatidylcholine (1-18:1, 2-16:1) in the mitochondrial membrane. MLCL (2-18:1, 3-18:0, 4-16:1):PC (1-18:1, 2-16:1) acyltransferase, mitochondrial membrane (reversible) (EC 2.3.1.23), encoded by TAZ1 [YPR140W].
- monolysocardiolipin (2-18:1, 3-18:0, 4-16:1) + phosphatidylcholine (1-18:1, 2-16:1) → cardiolipin (1-16:1, 2-18:1, 3-18:0, 4-16:1) + 1-acylglycerophosphocholine (18:1) in the mitochondrial membrane. MLCL (2-18:1, 3-18:0, 4-16:1):PC (1-18:1, 2-16:1) acyltransferase, mitochondrial membrane (EC 2.3.1.23), encoded by TAZ1 [YPR140W].
- 1-acylglycerophosphocholine (18:1) + cardiolipin (1-18:1, 2-18:1, 3-16:1, 4-16:1) → monolysocardiolipin (2-18:1, 3-16:1, 4-16:1) + phosphatidylcholine (1-18:1, 2-18:1) in the mitochondrial membrane. MLCL (2-18:1, 3-16:1, 4-16:1):PC (1-18:1, 2-18:1) acyltransferase, mitochondrial membrane (reversible) (EC 2.3.1.23), encoded by TAZ1 [YPR140W].
- monolysocardiolipin (2-18:1, 3-18:1, 4-16:1) + phosphatidylcholine (1-18:1, 2-18:1) → 1-acylglycerophosphocholine (18:1) + cardiolipin (1-18:1, 2-18:1, 3-18:1, 4-16:1) in the mitochondrial membrane. MLCL (2-18:1, 3-18:1, 4-16:1):PC (1-18:1, 2-18:1) acyltransferase, mitochondrial membrane (EC 2.3.1.23), encoded by TAZ1 [YPR140W].
- 1-acylglycerophosphocholine (18:1) + cardiolipin (1-18:1, 2-18:1, 3-18:0, 4-16:1) → monolysocardiolipin (2-18:1, 3-18:0, 4-16:1) + phosphatidylcholine (1-18:1, 2-18:1) in the mitochondrial membrane. MLCL (2-18:1, 3-18:0, 4-16:1):PC (1-18:1, 2-18:1) acyltransferase, mitochondrial membrane (reversible) (EC 2.3.1.23), encoded by TAZ1 [YPR140W].
- monolysocardiolipin (2-18:1, 3-18:0, 4-16:1) + phosphatidylcholine (1-16:0, 2-18:1) → 1-acylglycerophosphocholine (16:0) + cardiolipin (1-18:1, 2-18:1, 3-18:0, 4-16:1) in the mitochondrial membrane. MLCL (2-18:1, 3-18:0, 4-16:1):PC (1-16:0, 2-18:1) acyltransferase, mitochondrial membrane (EC 2.3.1.23), encoded by TAZ1 [YPR140W].
- 1-acylglycerophosphocholine (16:0) + cardiolipin (1-18:1, 2-18:1, 3-18:0, 4-16:1) → monolysocardiolipin (2-18:1, 3-18:0, 4-16:1) + phosphatidylcholine (1-16:0, 2-18:1) in the mitochondrial membrane. MLCL (2-18:1, 3-18:0, 4-16:1):PC (1-16:0, 2-18:1) acyltransferase, mitochondrial membrane (reversible) (EC 2.3.1.23), encoded by TAZ1 [YPR140W].
- monolysocardiolipin (2-18:1, 3-18:0, 4-16:1) + phosphatidylcholine (1-16:1, 2-18:1) → 1-acylglycerophosphocholine (16:1) + cardiolipin (1-18:1, 2-18:1, 3-18:0, 4-16:1) in the mitochondrial membrane. MLCL (2-18:1, 3-18:0, 4-16:1):PC (1-16:1, 2-18:1) acyltransferase, mitochondrial membrane (EC 2.3.1.23), encoded by TAZ1 [YPR140W].
- 1-acylglycerophosphocholine (16:1) + cardiolipin (1-18:1, 2-18:1, 3-18:0, 4-16:1) → monolysocardiolipin (2-18:1, 3-18:0, 4-16:1) + phosphatidylcholine (1-16:1, 2-18:1) in the mitochondrial membrane. MLCL (2-18:1, 3-18:0, 4-16:1):PC (1-16:1, 2-18:1) acyltransferase, mitochondrial membrane (reversible) (EC 2.3.1.23), encoded by TAZ1 [YPR140W].
- monolysocardiolipin (2-18:1, 3-18:1, 4-16:1) + phosphatidylcholine (1-16:1, 2-18:1) → 1-acylglycerophosphocholine (16:1) + cardiolipin (1-18:1, 2-18:1, 3-18:1, 4-16:1) in the mitochondrial membrane. MLCL (2-18:1, 3-18:1, 4-16:1):PC (1-16:1, 2-18:1) acyltransferase, mitochondrial membrane (EC 2.3.1.23), encoded by TAZ1 [YPR140W].
- 1-acylglycerophosphocholine (16:1) + cardiolipin (1-18:1, 2-18:1, 3-18:1, 4-16:1) → monolysocardiolipin (2-18:1, 3-18:1, 4-16:1) + phosphatidylcholine (1-16:1, 2-18:1) in the mitochondrial membrane. MLCL (2-18:1, 3-18:1, 4-16:1):PC (1-16:1, 2-18:1) acyltransferase, mitochondrial membrane (reversible) (EC 2.3.1.23), encoded by TAZ1 [YPR140W].
- monolysocardiolipin (2-18:1, 3-18:1, 4-16:1) + phosphatidylcholine (1-16:0, 2-18:1) → 1-acylglycerophosphocholine (16:0) + cardiolipin (1-18:1, 2-18:1, 3-18:1, 4-16:1) in the mitochondrial membrane. MLCL (2-18:1, 3-18:1, 4-16:1):PC (1-16:0, 2-18:1) acyltransferase, mitochondrial membrane (EC 2.3.1.23), encoded by TAZ1 [YPR140W].
- 1-acylglycerophosphocholine (16:0) + cardiolipin (1-18:1, 2-18:1, 3-18:1, 4-16:1) → monolysocardiolipin (2-18:1, 3-18:1, 4-16:1) + phosphatidylcholine (1-16:0, 2-18:1) in the mitochondrial membrane. MLCL (2-18:1, 3-18:1, 4-16:1):PC (1-16:0, 2-18:1) acyltransferase, mitochondrial membrane (reversible) (EC 2.3.1.23), encoded by TAZ1 [YPR140W].
- monolysocardiolipin (2-18:1, 3-16:0, 4-18:1) + phosphatidylcholine (1-16:0, 2-18:1) → 1-acylglycerophosphocholine (16:0) + cardiolipin (1-18:1, 2-18:1, 3-16:0, 4-18:1) in the mitochondrial membrane. MLCL (2-18:1, 3-16:0, 4-18:1):PC (1-16:0, 2-18:1) acyltransferase, mitochondrial membrane (EC 2.3.1.23), encoded by TAZ1 [YPR140W].
- cardiolipin (1-16:1, 2-18:1, 3-16:0, 4-18:1) + 1-acylglycerophosphocholine (16:0) → monolysocardiolipin (2-18:1, 3-16:0, 4-18:1) + phosphatidylcholine (1-16:0, 2-16:1) in the mitochondrial membrane. MLCL (2-18:1, 3-16:0, 4-18:1):PC (1-16:0, 2-16:1) acyltransferase, mitochondrial membrane (reversible) (EC 2.3.1.23), encoded by TAZ1 [YPR140W].
- monolysocardiolipin (2-18:1, 3-16:0, 4-18:1) + phosphatidylcholine (1-16:0, 2-16:1) → cardiolipin (1-16:1, 2-18:1, 3-16:0, 4-18:1) + 1-acylglycerophosphocholine (16:0) in the mitochondrial membrane. MLCL (2-18:1, 3-16:0, 4-18:1):PC (1-16:0, 2-16:1) acyltransferase, mitochondrial membrane (EC 2.3.1.23), encoded by TAZ1 [YPR140W].
- H2O + cardiolipin (1-16:1, 2-18:1, 3-16:0, 4-18:1) → H+ + palmitate + monolysocardiolipin (1-16:1, 2-18:1, 4-18:1) in the mitochondrial membrane. CL (1-16:1, 2-18:1, 3-16:0, 4-18:1) phospholipase (3-position), mitochondrial membrane (EC 3.5.1.-), encoded by CLD1 [YGR110W].
- monolysocardiolipin (1-16:1, 2-18:1, 4-18:1) + phosphatidylcholine (1-16:0, 2-16:1) → cardiolipin (1-16:1, 2-18:1, 3-16:1, 4-18:1) + 1-acylglycerophosphocholine (16:0) in the mitochondrial membrane. MLCL (1-16:1, 2-18:1, 4-18:1):PC (1-16:0, 2-16:1) acyltransferase, mitochondrial membrane (EC 2.3.1.23), encoded by TAZ1 [YPR140W].
- cardiolipin (1-16:1, 2-18:1, 3-16:1, 4-18:1) + 1-acylglycerophosphocholine (16:0) → monolysocardiolipin (2-18:1, 3-16:1, 4-18:1) + phosphatidylcholine (1-16:0, 2-16:1) in the mitochondrial membrane. MLCL (2-18:1, 3-16:1, 4-18:1):PC (1-16:0, 2-16:1) acyltransferase, mitochondrial membrane (reversible) (EC 2.3.1.23), encoded by TAZ1 [YPR140W].
- monolysocardiolipin (2-18:1, 3-16:1, 4-18:1) + phosphatidylcholine (1-16:0, 2-16:1) → cardiolipin (1-16:1, 2-18:1, 3-16:1, 4-18:1) + 1-acylglycerophosphocholine (16:0) in the mitochondrial membrane. MLCL (2-18:1, 3-16:1, 4-18:1):PC (1-16:0, 2-16:1) acyltransferase, mitochondrial membrane (EC 2.3.1.23), encoded by TAZ1 [YPR140W].
- cardiolipin (1-16:1, 2-18:1, 3-16:1, 4-18:1) + 1-acylglycerophosphocholine (16:1) → monolysocardiolipin (2-18:1, 3-16:1, 4-18:1) + phosphatidylcholine (1-16:1, 2-16:1) in the mitochondrial membrane. MLCL (2-18:1, 3-16:1, 4-18:1):PC (1-16:1, 2-16:1) acyltransferase, mitochondrial membrane (reversible) (EC 2.3.1.23), encoded by TAZ1 [YPR140W].
- monolysocardiolipin (2-18:1, 3-16:1, 4-18:1) + phosphatidylcholine (1-16:1, 2-16:1) → cardiolipin (1-16:1, 2-18:1, 3-16:1, 4-18:1) + 1-acylglycerophosphocholine (16:1) in the mitochondrial membrane. MLCL (2-18:1, 3-16:1, 4-18:1):PC (1-16:1, 2-16:1) acyltransferase, mitochondrial membrane (EC 2.3.1.23), encoded by TAZ1 [YPR140W].
- cardiolipin (1-16:1, 2-18:1, 3-16:1, 4-18:1) + 1-acylglycerophosphocholine (18:0) → monolysocardiolipin (2-18:1, 3-16:1, 4-18:1) + phosphatidylcholine (1-18:0, 2-16:1) in the mitochondrial membrane. MLCL (2-18:1, 3-16:1, 4-18:1):PC (1-18:0, 2-16:1) acyltransferase, mitochondrial membrane (reversible) (EC 2.3.1.23), encoded by TAZ1 [YPR140W].
- monolysocardiolipin (2-18:1, 3-16:1, 4-18:1) + phosphatidylcholine (1-18:0, 2-16:1) → cardiolipin (1-16:1, 2-18:1, 3-16:1, 4-18:1) + 1-acylglycerophosphocholine (18:0) in the mitochondrial membrane. MLCL (2-18:1, 3-16:1, 4-18:1):PC (1-18:0, 2-16:1) acyltransferase, mitochondrial membrane (EC 2.3.1.23), encoded by TAZ1 [YPR140W].
- cardiolipin (1-16:1, 2-18:1, 3-16:1, 4-18:1) + 1-acylglycerophosphocholine (18:1) → monolysocardiolipin (2-18:1, 3-16:1, 4-18:1) + phosphatidylcholine (1-18:1, 2-16:1) in the mitochondrial membrane. MLCL (2-18:1, 3-16:1, 4-18:1):PC (1-18:1, 2-16:1) acyltransferase, mitochondrial membrane (reversible) (EC 2.3.1.23), encoded by TAZ1 [YPR140W].
- monolysocardiolipin (2-18:1, 3-16:1, 4-18:1) + phosphatidylcholine (1-18:1, 2-16:1) → cardiolipin (1-16:1, 2-18:1, 3-16:1, 4-18:1) + 1-acylglycerophosphocholine (18:1) in the mitochondrial membrane. MLCL (2-18:1, 3-16:1, 4-18:1):PC (1-18:1, 2-16:1) acyltransferase, mitochondrial membrane (EC 2.3.1.23), encoded by TAZ1 [YPR140W].
- cardiolipin (1-16:1, 2-18:1, 3-16:1, 4-18:1) + 1-acylglycerophosphocholine (16:0) → monolysocardiolipin (1-16:1, 2-18:1, 4-18:1) + phosphatidylcholine (1-16:0, 2-16:1) in the mitochondrial membrane. MLCL (1-16:1, 2-18:1, 4-18:1):PC (1-16:0, 2-16:1) acyltransferase, mitochondrial membrane (reversible) (EC 2.3.1.23), encoded by TAZ1 [YPR140W].
- monolysocardiolipin (1-16:1, 2-18:1, 4-18:1) + phosphatidylcholine (1-16:1, 2-16:1) → cardiolipin (1-16:1, 2-18:1, 3-16:1, 4-18:1) + 1-acylglycerophosphocholine (16:1) in the mitochondrial membrane. MLCL (1-16:1, 2-18:1, 4-18:1):PC (1-16:1, 2-16:1) acyltransferase, mitochondrial membrane (EC 2.3.1.23), encoded by TAZ1 [YPR140W].
- cardiolipin (1-16:1, 2-18:1, 3-16:1, 4-18:1) + 1-acylglycerophosphocholine (16:1) → monolysocardiolipin (1-16:1, 2-18:1, 4-18:1) + phosphatidylcholine (1-16:1, 2-16:1) in the mitochondrial membrane. MLCL (1-16:1, 2-18:1, 4-18:1):PC (1-16:1, 2-16:1) acyltransferase, mitochondrial membrane (reversible) (EC 2.3.1.23), encoded by TAZ1 [YPR140W].
- monolysocardiolipin (1-16:1, 2-18:1, 4-18:1) + phosphatidylcholine (1-18:0, 2-16:1) → cardiolipin (1-16:1, 2-18:1, 3-16:1, 4-18:1) + 1-acylglycerophosphocholine (18:0) in the mitochondrial membrane. MLCL (1-16:1, 2-18:1, 4-18:1):PC (1-18:0, 2-16:1) acyltransferase, mitochondrial membrane (EC 2.3.1.23), encoded by TAZ1 [YPR140W].
- cardiolipin (1-16:1, 2-18:1, 3-16:1, 4-18:1) + 1-acylglycerophosphocholine (18:0) → monolysocardiolipin (1-16:1, 2-18:1, 4-18:1) + phosphatidylcholine (1-18:0, 2-16:1) in the mitochondrial membrane. MLCL (1-16:1, 2-18:1, 4-18:1):PC (1-18:0, 2-16:1) acyltransferase, mitochondrial membrane (reversible) (EC 2.3.1.23), encoded by TAZ1 [YPR140W].
- monolysocardiolipin (1-16:1, 2-18:1, 4-18:1) + phosphatidylcholine (1-18:1, 2-16:1) → cardiolipin (1-16:1, 2-18:1, 3-16:1, 4-18:1) + 1-acylglycerophosphocholine (18:1) in the mitochondrial membrane. MLCL (1-16:1, 2-18:1, 4-18:1):PC (1-18:1, 2-16:1) acyltransferase, mitochondrial membrane (EC 2.3.1.23), encoded by TAZ1 [YPR140W].
- cardiolipin (1-16:1, 2-18:1, 3-16:1, 4-18:1) + 1-acylglycerophosphocholine (18:1) → monolysocardiolipin (1-16:1, 2-18:1, 4-18:1) + phosphatidylcholine (1-18:1, 2-16:1) in the mitochondrial membrane. MLCL (1-16:1, 2-18:1, 4-18:1):PC (1-18:1, 2-16:1) acyltransferase, mitochondrial membrane (reversible) (EC 2.3.1.23), encoded by TAZ1 [YPR140W].
- monolysocardiolipin (1-16:1, 2-18:1, 4-18:1) + phosphatidylcholine (1-16:0, 2-18:1) → 1-acylglycerophosphocholine (16:0) + cardiolipin (1-16:1, 2-18:1, 3-18:1, 4-18:1) in the mitochondrial membrane. MLCL (1-16:1, 2-18:1, 4-18:1):PC (1-16:0, 2-18:1) acyltransferase, mitochondrial membrane (EC 2.3.1.23), encoded by TAZ1 [YPR140W].
- 1-acylglycerophosphocholine (16:0) + cardiolipin (1-18:1, 2-18:1, 3-16:0, 4-18:1) → monolysocardiolipin (2-18:1, 3-16:0, 4-18:1) + phosphatidylcholine (1-16:0, 2-18:1) in the mitochondrial membrane. MLCL (2-18:1, 3-16:0, 4-18:1):PC (1-16:0, 2-18:1) acyltransferase, mitochondrial membrane (reversible) (EC 2.3.1.23), encoded by TAZ1 [YPR140W].
- monolysocardiolipin (2-18:1, 3-16:0, 4-18:1) + phosphatidylcholine (1-16:1, 2-16:1) → cardiolipin (1-16:1, 2-18:1, 3-16:0, 4-18:1) + 1-acylglycerophosphocholine (16:1) in the mitochondrial membrane. MLCL (2-18:1, 3-16:0, 4-18:1):PC (1-16:1, 2-16:1) acyltransferase, mitochondrial membrane (EC 2.3.1.23), encoded by TAZ1 [YPR140W].
- cardiolipin (1-16:1, 2-18:1, 3-16:0, 4-18:1) + 1-acylglycerophosphocholine (16:1) → monolysocardiolipin (2-18:1, 3-16:0, 4-18:1) + phosphatidylcholine (1-16:1, 2-16:1) in the mitochondrial membrane. MLCL (2-18:1, 3-16:0, 4-18:1):PC (1-16:1, 2-16:1) acyltransferase, mitochondrial membrane (reversible) (EC 2.3.1.23), encoded by TAZ1 [YPR140W].
- monolysocardiolipin (2-18:1, 3-16:0, 4-18:1) + phosphatidylcholine (1-18:0, 2-16:1) → cardiolipin (1-16:1, 2-18:1, 3-16:0, 4-18:1) + 1-acylglycerophosphocholine (18:0) in the mitochondrial membrane. MLCL (2-18:1, 3-16:0, 4-18:1):PC (1-18:0, 2-16:1) acyltransferase, mitochondrial membrane (EC 2.3.1.23), encoded by TAZ1 [YPR140W].
- cardiolipin (1-16:1, 2-18:1, 3-16:0, 4-18:1) + 1-acylglycerophosphocholine (18:0) → monolysocardiolipin (2-18:1, 3-16:0, 4-18:1) + phosphatidylcholine (1-18:0, 2-16:1) in the mitochondrial membrane. MLCL (2-18:1, 3-16:0, 4-18:1):PC (1-18:0, 2-16:1) acyltransferase, mitochondrial membrane (reversible) (EC 2.3.1.23), encoded by TAZ1 [YPR140W].
- monolysocardiolipin (2-18:1, 3-16:0, 4-18:1) + phosphatidylcholine (1-18:1, 2-16:1) → cardiolipin (1-16:1, 2-18:1, 3-16:0, 4-18:1) + 1-acylglycerophosphocholine (18:1) in the mitochondrial membrane. MLCL (2-18:1, 3-16:0, 4-18:1):PC (1-18:1, 2-16:1) acyltransferase, mitochondrial membrane (EC 2.3.1.23), encoded by TAZ1 [YPR140W].
- cardiolipin (1-16:1, 2-18:1, 3-16:0, 4-18:1) + 1-acylglycerophosphocholine (18:1) → monolysocardiolipin (2-18:1, 3-16:0, 4-18:1) + phosphatidylcholine (1-18:1, 2-16:1) in the mitochondrial membrane. MLCL (2-18:1, 3-16:0, 4-18:1):PC (1-18:1, 2-16:1) acyltransferase, mitochondrial membrane (reversible) (EC 2.3.1.23), encoded by TAZ1 [YPR140W].
- monolysocardiolipin (2-18:1, 3-16:0, 4-18:1) + phosphatidylcholine (1-16:1, 2-18:1) → 1-acylglycerophosphocholine (16:1) + cardiolipin (1-18:1, 2-18:1, 3-16:0, 4-18:1) in the mitochondrial membrane. MLCL (2-18:1, 3-16:0, 4-18:1):PC (1-16:1, 2-18:1) acyltransferase, mitochondrial membrane (EC 2.3.1.23), encoded by TAZ1 [YPR140W].
- 1-acylglycerophosphocholine (16:1) + cardiolipin (1-18:1, 2-18:1, 3-16:0, 4-18:1) → monolysocardiolipin (2-18:1, 3-16:0, 4-18:1) + phosphatidylcholine (1-16:1, 2-18:1) in the mitochondrial membrane. MLCL (2-18:1, 3-16:0, 4-18:1):PC (1-16:1, 2-18:1) acyltransferase, mitochondrial membrane (reversible) (EC 2.3.1.23), encoded by TAZ1 [YPR140W].
- monolysocardiolipin (2-18:1, 3-16:0, 4-18:1) + phosphatidylcholine (1-18:0, 2-18:1) → 1-acylglycerophosphocholine (18:0) + cardiolipin (1-18:1, 2-18:1, 3-16:0, 4-18:1) in the mitochondrial membrane. MLCL (2-18:1, 3-16:0, 4-18:1):PC (1-18:0, 2-18:1) acyltransferase, mitochondrial membrane (EC 2.3.1.23), encoded by TAZ1 [YPR140W].
- 1-acylglycerophosphocholine (18:0) + cardiolipin (1-18:1, 2-18:1, 3-18:0, 4-16:1) → monolysocardiolipin (2-18:1, 3-18:0, 4-16:1) + phosphatidylcholine (1-18:0, 2-18:1) in the mitochondrial membrane. MLCL (2-18:1, 3-18:0, 4-16:1):PC (1-18:0, 2-18:1) acyltransferase, mitochondrial membrane (reversible) (EC 2.3.1.23), encoded by TAZ1 [YPR140W].
- monolysocardiolipin (2-18:1, 3-16:1, 4-18:1) + phosphatidylcholine (1-18:0, 2-18:1) → 1-acylglycerophosphocholine (18:0) + cardiolipin (1-18:1, 2-18:1, 3-16:1, 4-18:1) in the mitochondrial membrane. MLCL (2-18:1, 3-16:1, 4-18:1):PC (1-18:0, 2-18:1) acyltransferase, mitochondrial membrane (EC 2.3.1.23), encoded by TAZ1 [YPR140W].
- 1-acylglycerophosphocholine (18:0) + cardiolipin (1-18:1, 2-18:1, 3-18:1, 4-16:1) → monolysocardiolipin (2-18:1, 3-18:1, 4-16:1) + phosphatidylcholine (1-18:0, 2-18:1) in the mitochondrial membrane. MLCL (2-18:1, 3-18:1, 4-16:1):PC (1-18:0, 2-18:1) acyltransferase, mitochondrial membrane (reversible) (EC 2.3.1.23), encoded by TAZ1 [YPR140W].
- monolysocardiolipin (1-16:0, 2-16:1, 4-16:1) + phosphatidylcholine (1-18:0, 2-18:1) → cardiolipin (1-16:0, 2-16:1, 3-18:1, 4-16:1) + 1-acylglycerophosphocholine (18:0) in the mitochondrial membrane. MLCL (1-16:0, 2-16:1, 4-16:1):PC (1-18:0, 2-18:1) acyltransferase, mitochondrial membrane (EC 2.3.1.23), encoded by TAZ1 [YPR140W].
- H2O + cardiolipin (1-16:0, 2-16:1, 3-18:1, 4-16:1) → H+ + palmitate + monolysocardiolipin (2-16:1, 3-18:1, 4-16:1) in the mitochondrial membrane. CL (1-16:0, 2-16:1, 3-18:1, 4-16:1) phospholipase (1-position), mitochondrial membrane (EC 3.5.1.-), encoded by CLD1 [YGR110W].
- cardiolipin (1-16:0, 2-16:1, 3-18:1, 4-16:1) + 1-acylglycerophosphocholine (16:0) → monolysocardiolipin (1-16:0, 2-16:1, 4-16:1) + phosphatidylcholine (1-16:0, 2-18:1) in the mitochondrial membrane. MLCL (1-16:0, 2-16:1, 4-16:1):PC (1-16:0, 2-18:1) acyltransferase, mitochondrial membrane (reversible) (EC 2.3.1.23), encoded by TAZ1 [YPR140W].
- monolysocardiolipin (1-16:0, 2-16:1, 4-16:1) + phosphatidylcholine (1-16:0, 2-16:1) → cardiolipin (1-16:0, 2-16:1, 3-16:1, 4-16:1) + 1-acylglycerophosphocholine (16:0) in the mitochondrial membrane. MLCL (1-16:0, 2-16:1, 4-16:1):PC (1-16:0, 2-16:1) acyltransferase, mitochondrial membrane (EC 2.3.1.23), encoded by TAZ1 [YPR140W].
- H2O + cardiolipin (1-16:0, 2-16:1, 3-16:1, 4-16:1) → H+ + palmitate + monolysocardiolipin (2-16:1, 3-16:1, 4-16:1) in the mitochondrial membrane. CL (1-16:0, 2-16:1, 3-16:1, 4-16:1) phospholipase (1-position), mitochondrial membrane (EC 3.5.1.-), encoded by CLD1 [YGR110W].